Cardiolipin Biosynthesis CL(14:0/18:2(9Z,11Z)/i-20:0/i-24:0) (PW202782)

Organism: Homo sapiens
Category: Metabolic

Summary:
Cardiolipin (CL) is an important component of the inner mitochondrial membrane where it constitutes about 20% of the total lipid composition. It is essential for the optimal function of numerous enzymes that are involved in mitochondrial energy metabolism (Wikipedia). Cardiolipin biosynthesis occurs mainly in the mitochondria, but there also exists an alternative synthesis route for CDP-diacylglycerol that takes place in the endoplasmic reticulum. This second route may supplement this pathway. All membrane-localized enzymes are coloured dark green in the image. First, dihydroxyacetone phosphate (or glycerone phosphate) from glycolysis is used by the cytosolic enzyme glycerol-3-phosphate dehydrogenase [NAD(+)] to synthesize sn-glycerol 3-phosphate. Second, the mitochondrial outer membrane enzyme glycerol-3-phosphate acyltransferase esterifies an acyl-group to the sn-1 position of sn-glycerol 3-phosphate to form 1-acyl-sn-glycerol 3-phosphate (lysophosphatidic acid or LPA). Third, the enzyme 1-acyl-sn-glycerol-3-phosphate acyltransferase converts LPA into phosphatidic acid (PA or 1,2-diacyl-sn-glycerol 3-phosphate) by esterifying an acyl-group to the sn-2 position of the glycerol backbone. PA is then transferred to the inner mitochondrial membrane to continue cardiolipin synthesis. Fourth, magnesium-dependent phosphatidate cytidylyltransferase catalyzes the conversion of PA into CDP-diacylglycerol. Fifth, CDP-diacylglycerol--glycerol-3-phosphate 3-phosphatidyltransferase synthesizes phosphatidylglycerophosphate (PGP). Sixth, phosphatidylglycerophosphatase and protein-tyrosine phosphatase dephosphorylates PGP to form phosphatidylglycerol (PG). Last, cardiolipin synthase catalyzes the synthesis of cardiolipin by transferring a phosphatidyl group from a second CDP-diacylglycerol to PG. It requires a divalent metal cation cofactor.

Reactions among these elements:
1. Dihydroxyacetone phosphate + NADH => Glycerol 3-phosphate + NAD; catalysed by Glycerol-3-phosphate dehydrogenase [NAD(+)], cytoplasmic (GPD1)
2. Tetradecanoyl-CoA  + Glycerol 3-phosphate => Coenzyme A + LysoPA(14:0/0:0); catalysed by Glycerol-3-phosphate acyltransferase (GPAM), glycerol-3-phosphate acyltransferase

Proteins:
Glycerol-3-phosphate dehydrogenase [NAD(+)], cytoplasmic (GPD1, P21695); 1-Acyl-sn-glycerol-3-phosphate acyltransferase epsilon (AGPAT5, Q9NUQ2); Phosphatidate cytidylyltransferase 2 (CDS2, O95674); CDP-diacylglycerol--glycerol-3-phosphate 3-phosphatidyltransferase, mitochondrial (PGS1, Q32NB8); Phosphatidylglycerophosphatase and protein-tyrosine phosphatase 1 (PTPMT1, Q8WUK0); Cardiolipin synthase (CRLS1, Q9UJA2); Glycerol-3-phosphate acyltransferase

Genes in the diagram:
GPAM

Metabolites:
(9Z,11Z)-Octadecadienoyl-CoA; CDP-DG(i-20:0/i-24:0); Coenzyme A; Cytidine monophosphate; Cytidine triphosphate; Dihydroxyacetone phosphate; Glycerol 3-phosphate; Hydrogen Ion; LysoPA(14:0/0:0); NAD; NADH; PG(16:0/16:0); Phosphate; Pyrophosphate; Tetradecanoyl-CoA ; Water

References:
PMID 16678169, PMID 21173190, PMID 22409430, PMID 18238778, PMID 16460752